Pathway: Nicotinate and nicotinamide metabolism - Shigella boydii Sb227 (serotype 4)
KEGG pathway sbo00760
Organism: Shigella boydii Sb227 (serotype 4) (Prokaryotes > Bacteria > Enterobacteria > Shigella)
Genes are placed on KEGG's reference pathway by orthology. The organism may not use every step.
Class: Metabolism > Metabolism of cofactors and vitamins

NAD biosynthesis, aspartate => quinolinate => NAD (module M00115, partly present):
Step 1: L-Aspartate => Iminoaspartate. Reaction R00481 or R07410 or R07407. No gene is listed for this step.
Step 2: Iminoaspartate => Quinolinate. Quinolinate + 2 H2O + Orthophosphate <=> Iminoaspartate + Glycerone phosphate (R04292, EC 2.5.1.72). Catalysed by quinolinate synthase: nadA (SBO_0605).
Step 3: Quinolinate => Nicotinate D-ribonucleotide. Nicotinate D-ribonucleotide + Diphosphate + CO2 <=> Quinolinate + 5-Phospho-alpha-D-ribose 1-diphosphate (R03348, EC 2.4.2.19). Catalysed by nicotinate-nucleotide pyrophosphorylase (carboxylating): nadC (SBO_0098).
Step 4: Nicotinate D-ribonucleotide <=> Deamino-NAD+. ATP + Nicotinate D-ribonucleotide <=> Diphosphate + Deamino-NAD+ (R03005, EC 2.7.7.1, 2.7.7.18). Catalysed by nicotinate-nucleotide adenylyltransferase: ybeN (SBO_0503); HTH-type transcriptional regulator, transcriptional repressor of NAD biosynthesis genes: nadR (SBO_4453).
Step 5: Deamino-NAD+ => NAD+. ATP + Deamino-NAD+ + Ammonia <=> AMP + Diphosphate + NAD+ (R00189, EC 6.3.1.5). Catalysed by NAD+ synthase: nadE (SBO_1350).

Further reactions:
  Succinate semialdehyde => Succinate. Succinate semialdehyde + NAD+ + H2O <=> Succinate + NADH + H+ (R00713, EC 1.2.1.16, 1.2.1.24). Catalysed by succinate-semialdehyde dehydrogenase: SBO_1643.
  Succinate semialdehyde => Succinate. Succinate semialdehyde + NADP+ + H2O <=> Succinate + NADPH + H+ (R00714, EC 1.2.1.16). Catalysed by succinate-semialdehyde dehydrogenase: SBO_1643.
  Nicotinate D-ribonucleotide <=> Nicotinate. Nicotinate D-ribonucleotide + Diphosphate + ADP + Orthophosphate <=> Nicotinate + 5-Phospho-alpha-D-ribose 1-diphosphate + ATP + H2O + H+ (R01724, EC 6.3.4.21). Catalysed by nicotinate phosphoribosyltransferase: pncB (SBO_2222).
  Nicotinate D-ribonucleotide => Nicotinate D-ribonucleoside. Nicotinate D-ribonucleotide + H2O <=> Nicotinate D-ribonucleoside + Orthophosphate (R03346, EC 3.1.3.5). Catalysed by 5'-nucleotidase: nagD (SBO_0537); 5'/3'-nucleotidase: surE (SBO_2776); 5'-nucleotidase / UDP-sugar diphosphatase: ushA (SBO_0382).
  Nicotinate D-ribonucleoside <=> Nicotinate. Nicotinate D-ribonucleoside + Orthophosphate <=> Nicotinate + alpha-D-Ribose 1-phosphate + H+ (R02295, EC 2.4.2.1). Catalysed by purine-nucleoside phosphorylase: deoD (SBO_4446).
  Deamino-NAD+ => Nicotinate D-ribonucleotide. Deamino-NAD+ + H2O <=> AMP + Nicotinate D-ribonucleotide (R03004, EC 3.6.1.22, 3.6.1.9). Catalysed by NAD+ diphosphatase: yjaD (SBO_4017); nucleoside triphosphate diphosphatase: mazG (SBO_2662).
  Nicotinamide => Nicotinate. Nicotinamide + H2O <=> Nicotinate + Ammonia (R01268, EC 3.5.1.19). Catalysed by nicotinamidase/pyrazinamidase: ydjB (SBO_1319).
  NAD+ => Nicotinamide D-ribonucleotide. NAD+ + H2O <=> AMP + Nicotinamide D-ribonucleotide (R00103, EC 3.6.1.22, 3.6.1.9). Catalysed by NAD+ diphosphatase: yjaD; nucleoside triphosphate diphosphatase: mazG.
  Nicotinamide D-ribonucleotide <=> NAD+. ATP + Nicotinamide D-ribonucleotide <=> Diphosphate + NAD+ (R00137, EC 2.7.7.1, 2.7.7.18). Catalysed by nicotinate-nucleotide adenylyltransferase: ybeN; HTH-type transcriptional regulator, transcriptional repressor of NAD biosynthesis genes: nadR.
  NAD+ => NADP+. ATP + NAD+ <=> ADP + NADP+ (R00104, EC 2.7.1.23). Catalysed by NAD+ kinase: yfjB (SBO_2750).
  NAD+ <=> NADP+. NADPH + NAD+ <=> NADP+ + NADH (R00112, EC 1.6.1.1). Catalysed by NAD(P) transhydrogenase: udhA (SBO_3981).
  NAD+ => Nicotinamide. NAD+ + Histone N6-acetyl-L-lysine + H2O <=> Nicotinamide + Histone-L-lysine + O-Acetyl-ADP-ribose + H+ (R10633, EC 2.3.1.286). Catalysed by NAD-dependent protein deacetylase/lipoamidase: cobB (SBO_1941).
  NAD+ => Nicotinamide. NAD+ + Protein N6-acetyl-L-lysine + H2O <=> Nicotinamide + Protein lysine + O-Acetyl-ADP-ribose + H+ (R10634, EC 2.3.1.286). Catalysed by NAD-dependent protein deacetylase/lipoamidase: cobB.
  NAD+ <=> NADP+. NADPH + NAD+ + H+ <=> NADP+ + NADH + H+ (R13176, EC 7.1.1.1). Catalysed by proton-translocating NAD(P)+ transhydrogenase subunit alpha: pntA (SBO_1533); proton-translocating NAD(P)+ transhydrogenase subunit beta: pntB (SBO_1534).
  Nicotinamide D-ribonucleotide => Nicotinate D-ribonucleotide. Nicotinamide D-ribonucleotide + H2O <=> Nicotinate D-ribonucleotide + Ammonia (R02322, EC 3.5.1.42). Catalysed by nicotinamide-nucleotide amidase: ygaD (SBO_2818).
  Nicotinamide D-ribonucleotide => Nicotinamide-beta-riboside. Nicotinamide D-ribonucleotide + H2O <=> Nicotinamide-beta-riboside + Orthophosphate (R02323, EC 3.1.3.5). Catalysed by 5'-nucleotidase: nagD; 5'/3'-nucleotidase: surE; 5'-nucleotidase / UDP-sugar diphosphatase: ushA.
  Nicotinamide-beta-riboside <=> Nicotinamide. Nicotinamide-beta-riboside + Orthophosphate <=> Nicotinamide + alpha-D-Ribose 1-phosphate (R02294, EC 2.4.2.1). Catalysed by purine-nucleoside phosphorylase: deoD.
  Nicotinamide-beta-riboside => Nicotinamide D-ribonucleotide. ATP + Nicotinamide-beta-riboside <=> ADP + Nicotinamide D-ribonucleotide (R02324, EC 2.7.1.22). Catalysed by HTH-type transcriptional regulator, transcriptional repressor of NAD biosynthesis genes: nadR.
